KBase model GCF_001020985.1: Thiamine metabolism
Organism: Corynebacterium mustelae
6 reactions and 5 genes.
The model file names no subsystems; reactions are grouped by the subsystem or pathway that their identifiers have in BiGG, VMH, KEGG or MetaCyc, so a group may be only a fragment of its pathway.

1. ATP:4-amino-5-hydroxymethyl-2-methylpyrimidine 5-phosphotransferase (rxn02484_c0), EC 2.7.1.49
   ATP + Toxopyrimidine ⇌ ADP + H+ + 4-Amino-5-phosphomethyl-2-methylpyrimidine  (cytosol)
   Genes: CMUST_RS05610

2. ATP:4-amino-2-methyl-5-phosphomethylpyrimidine phosphotransferase (rxn03108_c0), EC 2.7.4.7
   ATP + H+ + 4-Amino-5-phosphomethyl-2-methylpyrimidine ⇌ ADP + 4-Amino-2-methyl-5-diphosphomethylpyrimidine  (cytosol)
   Genes: CMUST_RS05610

3. 2-methyl-4-amino-5-hydroxymethylpyrimidine-diphosphate:4-methyl-5-(2-phosphoethyl)-thiazole 2-methyl-4-aminopyridine-5-methenyltransferase (rxn02305_c0), EC 2.5.1.3
   4-Methyl-5--2-phosphoethyl-thiazole + 4-Amino-2-methyl-5-diphosphomethylpyrimidine ⇌ PPi + Thiamine phosphate  (cytosol)
   Genes: CMUST_RS05605

4. ATP:thiamin-phosphate phosphotransferase (rxn00438_c0), EC 2.7.4.16
   ATP + H+ + Thiamine phosphate ⇌ ADP + TPP  (cytosol)
   Genes: CMUST_RS07130

5. 1-Deoxy-D-xylulose-5-phosphate pyruvate-lyase (carboxylating) (rxn03909_c0), EC 2.2.1.7
   Pyruvate + H+ + Glyceraldehyde3-phosphate → CO2 + 1-deoxy-D-xylulose5-phosphate  (cytosol)
   Genes: CMUST_RS08720

6. ATP:4-methyl-5-(2-hydroxyethyl)-thiazole 2-phosphotransferase (rxn03075_c0), EC 2.7.1.50
   ATP + 4-Methyl-5--2-hydroxyethyl-thiazole ⇌ ADP + H+ + 4-Methyl-5--2-phosphoethyl-thiazole  (cytosol)
   Genes: CMUST_RS05600